KBase model GCF_000757825.1: genome-scale metabolic model of Cedecea neteri

The model has 1493 reactions, 1242 metabolites and 1148 genes. Metabolites by compartment: cytosol 1091, extracellular space 151.
The model file names no subsystems; reactions are grouped by the subsystem or pathway that their identifiers have in BiGG, VMH, KEGG or MetaCyc, so a group may be only a fragment of its pathway.

Subsystems (reactions, genes):
- Reactions with no subsystem: 224, 212
- Exchange and demand reactions: 154, 0
- Glycerophospholipid metabolism: 111, 19
- Transport: 94, 120
- Purine metabolism: 69, 54
- Transport, Inner Membrane: 63, 138
- Pyrimidine metabolism: 61, 45
- Arginine and proline metabolism: 32, 35
- Fatty acid biosynthesis: 29, 13
- Glycine, serine and threonine metabolism: 28, 34
- Glycolysis / Gluconeogenesis: 24, 43
- Cysteine and methionine metabolism: 22, 26
- Porphyrin and chlorophyll metabolism: 22, 14
- Phenylalanine, tyrosine and tryptophan biosynthesis: 19, 20
- Lipopolysaccharide biosynthesis: 18, 14
- Fatty acid elongation: 17, 7
- Oxidative Phosphorylation: 17, 59
- Ubiquinone and other terpenoid-quinone biosynthesis: 17, 22
- Alanine, aspartate and glutamate metabolism: 17, 24
- Pentose phosphate pathway: 17, 23
- Histidine metabolism: 16, 17
- Folate biosynthesis: 15, 15
- Nicotinate and nicotinamide metabolism: 15, 18
- Pyruvate metabolism: 14, 19
- Inorganic Ion Transport and Metabolism: 14, 23
- Amino sugar and nucleotide sugar metabolism: 14, 13
- Starch and sucrose metabolism: 12, 14
- Pentose and glucuronate interconversions: 12, 13
- Vitamin B6 metabolism: 12, 11
- Pantothenate and CoA biosynthesis: 12, 10
- Terpenoid backbone biosynthesis: 12, 8
- Citrate cycle (TCA cycle): 11, 12
- Fructose and mannose metabolism: 10, 10
- Lipopolysaccharide Biosynthesis / Recycling: 10, 4
- Riboflavin metabolism: 9, 6
- Propanoate metabolism: 9, 11
- Valine, leucine and isoleucine biosynthesis: 9, 10
- Lysine biosynthesis: 9, 6
- Glyoxylate and dicarboxylate metabolism: 9, 21
- Galactose metabolism: 9, 11
- Glutathione metabolism: 8, 15
- Alternate Carbon Metabolism: 8, 10
- Cofactor and Prosthetic Group Biosynthesis: 7, 8
- Peptidoglycan biosynthesis: 7, 4
- Thiamine metabolism: 7, 6
- One carbon pool by folate: 7, 6
- Transport, extracellular: 7, 7
- Valine, leucine and isoleucine degradation: 7, 8
- Streptomycin biosynthesis: 6, 7
- Phenylalanine metabolism: 6, 9
- beta-Alanine metabolism: 5, 8
- Nitrogen metabolism: 5, 5
- Glycerolipid metabolism: 5, 8
- Inositol phosphate metabolism: 5, 5
- Sulfur metabolism: 5, 5
- Benzoate degradation: 4, 7
- Lysine degradation: 4, 3
- Fatty Acid Degradation: 4, 7
- Biotin metabolism: 4, 6
- Methane metabolism: 3, 6
- Taurine and hypotaurine metabolism: 3, 4
- Transport, Vacuolar: 3, 4
- Transport, Outer Membrane Porin: 3, 8
- Butanoate metabolism: 3, 2
- Citric Acid Cycle: 3, 11
- D-Glutamine and D-glutamate metabolism: 3, 3
- Cysteine Metabolism: 2, 3
- glycerol-3-phosphate to cytochrome bo oxidase electron transfer: 2, 3
- Lipid A-core biosynthesis (E. coli K-12): 2, 2
- Carbon fixation in photosynthetic organisms: 2, 6
- Transport, periplasmatic: 2, 12
- superpathway of chorismate metabolism: 2, 2
- adenosylcobalamin biosynthesis II (aerobic): 2, 1
- D-Alanine metabolism: 2, 2
- aerobic respiration I (cytochrome c): 2, 13
- long-chain fatty acid activation: 2, 1
- Valine, leucine, and isoleucine metabolism: 2, 3
- Biosynthesis of siderophore group nonribosomal peptides: 1, 2
- S-adenosyl-L-methionine cycle I: 1, 1
- superpathway of (Kdo)2-lipid A biosynthesis: 1, 1
- (aminomethyl)phosphonate degradation: 1, 1
- Methionine Metabolism: 1, 1
- spermine and spermidine degradation I: 1, 1
- Purine and Pyrimidine Biosynthesis: 1, 1
- Cyanoamino acid metabolism: 1, 2
- glycerol degradation I: 1, 1
- Butirosin and neomycin biosynthesis: 1, 1
- Teichoic acid biosynthesis: 1, 1
- superpathway of phospholipid biosynthesis I (bacteria): 1, 3
- Peptidoglycan Metabolism: 1, 1
- Lipoic acid metabolism: 1, 2
- superoxide radicals degradation: 1, 3
- Ascorbate and aldarate metabolism: 1, 1
- TCA cycle VII (acetate-producers): 1, 1
- glucose and glucose-1-phosphate degradation: 1, 1
- Tyrosine metabolism: 1, 1
- Oxidoreduction of electron transfer metabolites: 1, 13
- rubber biosynthesis: 1, 1
- Alanine and Aspartate Metabolism: 1, 1
- heterolactic fermentation: 1, 1
- ATP biosynthesis: 1, 7
- Carbohydrates and related molecules: 1, 5
- superpathway of methylglyoxal degradation: 1, 2
- ophiobolin F biosynthesis: 1, 1
- Quinone Biosynthesis: 1, 1
- Selenocompound metabolism: 1, 1
- pyruvate to cytochrome bo oxidase electron transfer: 1, 1
- Methionine and cysteine metabolism: 1, 1
- Carbon fixation pathways in prokaryotes: 1, 10
- superpathway of cytosolic glycolysis (plants), pyruvate dehydrogenase and TCA cycle: 1, 2
- Channel-type facilitator: 1, 2
- trehalose biosynthesis I: 1, 1
- Inositol Metabolism: 1, 1
- Nucleotide Metabolism: 1, 1
- arsenic detoxification (mammals): 1, 1
- Aminobenzoate degradation: 1, 2
- superpathway of histidine, purine, and pyrimidine biosynthesis: 1, 1
- Respiration: 1, 1
- sedoheptulose bisphosphate bypass: 1, 1
- pyruvate fermentation to ethanol II: 1, 1
- Alternate Carbon: 1, 1
- superpathway of purine nucleotides de novo biosynthesis II: 1, 1
- pentose phosphate pathway (oxidative branch) I: 1, 1
- Fatty acid activation: 1, 1
- Lipids: 1, 0
- Fatty acid synthesis: 1, 0
- L-lysine biosynthesis I: 1, 0
- L-leucine degradation I: 1, 0

Biomass reaction GramNegativeBiomass auto biomass: 35.5403 H2O + 40.1102 ATP + 0.00309647 NAD + 0.00309647 NADP + 0.00309647 CoA + 0.00309647 FAD + 0.00309647 Pyridoxal phosphate + 0.00309647 S-Adenosyl-L-methionine + 0.219088 L-Glutamate + 0.00309647 Heme + 0.00309647 Mn2+ + 0.50987 Glycine + 0.00309647 Zn2+ + 0.427934 L-Alanine + 0.135407 GTP + 0.285438 L-Lysine + 0.200831 L-Aspartate + 0.00309647 GSH + 0.00309647 Sulfate + 0.246697 L-Arginine + 0.0841036 CTP + 0.219088 L-Glutamine + 0.179456 L-Serine + 0.00309647 TPP + 0.00309647 Cu2+ + 0.127801 L-Methionine + 0.0908319 UTP + 0.00309647 Ca2+ + 0.0472019 L-Tryptophan + 0.154519 L-Phenylalanine + 0.120677 L-Tyrosine + 0.0761465 L-Cysteine + 0.00309647 Tetrahydrofolate + 0.00309647 Cl- + 0.375389 L-Leucine + 0.0143858 dATP + 0.00309647 Putrescine + 0.0792636 L-Histidine + 0.184355 L-Proline + 0.200831 L-Asparagine + 0.00309647 Co2+ + 0.352233 L-Valine + 0.211073 L-Threonine + 0.00309647 Calomide + 0.00309647 10-Formyltetrahydrofolate + 0.00309647 K+ + 0.00309647 Riboflavin + 0.0176538 dGTP + 0.00309647 Mg + 0.00309647 Spermidine + 0.241799 L-Isoleucine + 0.00309647 5-Methyltetrahydrofolate + 0.0176538 dCTP + 0.0143858 TTP + 0.00309647 Siroheme + 0.0250106 Bactoprenyl diphosphate + 0.00309647 Fe2+ + 0.00309647 fe3 + 0.00309647 ACP + 0.00309647 2-Demethylmenaquinone 8 + 0.0250106 core oligosaccharide lipid A + 0.00309647 Menaquinone 8 + 0.010648 phosphatidylethanolamine dioctadecanoyl + 0.010648 Phosphatidylglycerol dioctadecanoyl + 0.00309647 Ubiquinone-8 + 0.0250106 Peptidoglycan polymer (n subunits) + 0.010648 Diisoheptadecanoylphosphatidylethanolamine + 0.010648 Dianteisoheptadecanoylphosphatidylethanolamine + 0.010648 Diisoheptadecanoylphosphatidylglycerol + 0.010648 Dianteisoheptadecanoylphosphatidylglycerol + 0.010648 Stearoylcardiolipin (B. subtilis) + 0.010648 Isoheptadecanoylcardiolipin (B. subtilis) + 0.010648 Anteisoheptadecanoylcardiolipin (B. subtilis) + Protein biosynthesis + DNA replication + RNA transcription => 40 ADP + 39.9969 Phosphate + 0.484597 PPi + 40 H+ + 0.00309647 Dimethylbenzimidazole + 0.00309647 Cobinamide + Biomass + 0.00309647 apo-ACP + 0.0250106 Peptidoglycan polymer (n-1 subunits)